SRR9205836.asm1 (Gibbons-Lab/2021_microbiome_course_data): Transport, Outer Membrane Porin
Organism: an organism or community that the file does not name
77 reactions and 4 genes.
The model file names no subsystems; reactions are grouped by the subsystem or pathway that their identifiers have in BiGG, VMH, KEGG or MetaCyc, so a group may be only a fragment of its pathway.

1. 23cAMP transport via diffusion (extracellular to periplasm)
   2',3'-Cyclic AMP [extracellular space] <-> 2',3'-Cyclic AMP [periplasm]

2. 23cCMP transport via diffusion (extracellular to periplasm)
   2',3'-Cyclic CMP [extracellular space] <-> 2',3'-Cyclic CMP [periplasm]

3. 23cGMP transport via diffusion (extracellular to periplasm)
   2',3'-Cyclic GMP [extracellular space] <-> 2',3'-Cyclic GMP [periplasm]

4. 23cUMP transport via diffusion (extracellular to periplasm)
   2',3'-Cyclic UMP [extracellular space] <-> 2',3'-Cyclic UMP [periplasm]

5. N-Acetyl-D-glucosamine transport via diffusion (extracellular to periplasm)
   N-Acetyl-D-glucosamine [extracellular space] <-> N-Acetyl-D-glucosamine [periplasm]

6. Adenine transport via diffusion (extracellular to periplasm)
   Adenine [extracellular space] <-> Adenine [periplasm]

7. AEP transport via diffusion extracellular to periplasm
   2-Aminoethylphosphonate [extracellular space] <-> 2-Aminoethylphosphonate [periplasm]

8. L-alanine transport via diffusion (extracellular to periplasm)
   L-Alanine [extracellular space] <-> L-Alanine [periplasm]

9. L-arabinose transport via diffusion (extracellular to periplasm)
   L-Arabinose [extracellular space] <-> L-Arabinose [periplasm]

10. L-asparagine transport via diffusion (extracellular to periplasm)
   L-Asparagine [extracellular space] <-> L-Asparagine [periplasm]

11. Cadmium (Cd+2) transport via diffusion (extracellular to periplasm)
   Cadmium [extracellular space] <-> Cadmium [periplasm]

12. Choline transport via diffusion (extracellular to periplasm)
   Choline [extracellular space] <-> Choline [periplasm]

13. Cellobiose transport transport via diffusion extracellular to periplasm
   Cellobiose [extracellular space] <-> Cellobiose [periplasm]

14. Chloride (Cl-1) transport via diffusion (extracellular to periplasm)
   Chloride [extracellular space] <-> Chloride [periplasm]

15. Chloramphenicol transport via diffusion (extracellular to periplasm)
   Chloramphenicol [extracellular space] <-> Chloramphenicol [periplasm]

16. CO2 transport via diffusion (extracellular to periplasm)
   CO2 [extracellular space] <-> CO2 [periplasm]
   Genes: none (spontaneous)

17. D-Alanine transport via diffusion (extracellular to periplasm)
   D-Alanine [extracellular space] <-> D-Alanine [periplasm]

18. DAMP transport via diffusion (extracellular to periplasm)
   DAMP [extracellular space] <-> DAMP [periplasm]

19. Decanoate transport via diffusion (extracellular to periplasm)
   Decanoate (n-C10:0) [extracellular space] <-> Decanoate (n-C10:0) [periplasm]

20. DCMP transport via diffusion (extracellular to periplasm)
   DCMP [extracellular space] <-> DCMP [periplasm]

21. DGMP transport via diffusion (extracellular to periplasm)
   DGMP [extracellular space] <-> DGMP [periplasm]

22. DIMP transport via diffusion (extracellular to periplasm)
   DIMP C10H12N4O7P [extracellular space] <-> DIMP C10H12N4O7P [periplasm]

23. Doxorubicin transport via diffusion (extracellular to periplasm)
   Doxorubicin [extracellular space] <-> Doxorubicin [periplasm]

24. Deoxyribose transport via diffusion extracellular to periplasm
   Deoxyribose [extracellular space] <-> Deoxyribose [periplasm]

25. DTMP transport via diffusion (extracellular to periplasm)
   DTMP [extracellular space] <-> DTMP [periplasm]

26. DUMP transport via diffusion (extracellular to periplasm)
   DUMP [extracellular space] <-> DUMP [periplasm]

27. D-lactate transport via diffusion (extracellular to periplasm)
   D-Lactate [extracellular space] <-> D-Lactate [periplasm]

28. Iron (II) transport via diffusion (extracellular to periplasm)
   Fe2+ [extracellular space] <-> Fe2+ [periplasm]
   Genes: k141_9_92

29. D-fructose transport via diffusion (extracellular to periplasm)
   D-Fructose [extracellular space] <-> D-Fructose [periplasm]

30. L-fucose transport via diffusion (extracellular to periplasm)
   L-Fucose [extracellular space] <-> L-Fucose [periplasm]

31. Fusidic acid transport via diffusion (extracellular to periplasm)
   Fusidic acid [extracellular space] <-> Fusidic acid [periplasm]

32. Beta D-galactose transport via diffusion (extracellular to periplasm)
   Beta D-Galactose [extracellular space] <-> Beta D-Galactose [periplasm]

33. D-glucuronat transport via diffusion (extracellular to periplasm)
   D-Glucuronate [extracellular space] <-> D-Glucuronate [periplasm]

34. L-glutamine transport via diffusion (extracellular to periplasm)
   L-Glutamine [extracellular space] <-> L-Glutamine [periplasm]

35. Glycine betaine transport via diffusion (extracellular to periplasm)
   Glycine betaine [extracellular space] <-> Glycine betaine [periplasm]

36. Glycerol-2-phosphate transport via diffusion (extracellular to periplasm)
   Glycerol 2-phosphate [extracellular space] <-> Glycerol 2-phosphate [periplasm]

37. Glycolate transport via diffusion (extracellular to periplasm)
   Glycolate [extracellular space] <-> Glycolate [periplasm]

38. Glycine transport via diffusion (extracellular to periplasm)
   Glycine [extracellular space] <-> Glycine [periplasm]

39. Hydrogen peroxide transport via diffusion (external)
   Hydrogen peroxide [extracellular space] <-> Hydrogen peroxide [periplasm]
   Genes: none (spontaneous)

40. H2O transport via diffusion (extracellular to periplasm)
   H2O [extracellular space] <-> H2O [periplasm]
   Genes: k141_48_100 (can also be spontaneous)

41. Hexanoate transport via diffusion (extracellular to periplasm)
   Hexanoate (n-C6:0) [extracellular space] <-> Hexanoate (n-C6:0) [periplasm]

42. L-isoleucine transport via diffusion (extracellular to periplasm)
   L-Isoleucine [extracellular space] <-> L-Isoleucine [periplasm]

43. IMP transport via diffusion (extracellular to periplasm)
   IMP [extracellular space] <-> IMP [periplasm]

44. Indole transport via diffusion (extracellular to periplasm)
   Indole [extracellular space] <-> Indole [periplasm]

45. L-alanyl-L-glutamate transport via diffusion (extracellular to periplasm)
   L-alanine-L-glutamate [extracellular space] <-> L-alanine-L-glutamate [periplasm]

46. Lactose transport via diffusion (extracellular to periplasm)
   Lactose [extracellular space] <-> Lactose [periplasm]

47. L-leucine transport via diffusion (extracellular to periplasm)
   L-Leucine [extracellular space] <-> L-Leucine [periplasm]

48. L-lactate transport via diffusion (extracellular to periplasm)
   L-Lactate [extracellular space] <-> L-Lactate [periplasm]

49. 2-O-alpha-mannosyl-D-glycerate transport via diffusion (extracellular to periplasm)
   2(alpha-D-Mannosyl)-D-glycerate [extracellular space] <-> 2(alpha-D-Mannosyl)-D-glycerate [periplasm]

50. Methanol transport via diffusion (extracellular to periplasm)
   Methanol [extracellular space] <-> Methanol [periplasm]
   Genes: none (spontaneous)

51. L-methionine transport via diffusion (extracellular to periplasm)
   L-Methionine [extracellular space] <-> L-Methionine [periplasm]

52. Magnesium (Mg+2) transport via diffusion (extracellular to periplasm)
   Magnesium [extracellular space] <-> Magnesium [periplasm]
   Genes: k141_9_181

53. Ammonia transport via diffusion (extracellular to periplasm)
   Ammonium [extracellular space] <-> Ammonium [periplasm]
   Genes: none (spontaneous)

54. Nitrite transport via diffusion (extracellular to periplasm)
   Nitrite [extracellular space] <-> Nitrite [periplasm]

55. Nitrate transport via diffusion (extracellular to periplasm)
   Nitrate [extracellular space] <-> Nitrate [periplasm]

56. Oxygen transport via diffusion (extracellular to periplasm)
   O2 [extracellular space] <-> O2 [periplasm]
   Genes: none (spontaneous)

57. Octanoate transport via diffusion (extracellular to periplasm)
   Octanoate (n-C8:0) [extracellular space] <-> Octanoate (n-C8:0) [periplasm]

58. Ornithine transport via diffusion (extracellular to periplasm)
   Ornithine [extracellular space] <-> Ornithine [periplasm]

59. Phenethylacetaldehyde transport via diffusion (extracellular to periplasm)
   Phenylacetaldehyde [extracellular space] <-> Phenylacetaldehyde [periplasm]

60. Phenethylamine transport via diffusion (extracellular to periplasm)
   Phenethylamine [extracellular space] <-> Phenethylamine [periplasm]

61. Phosphonate transport via diffusion (extracellular to periplasm)
   Phosphonate [extracellular space] <-> Phosphonate [periplasm]

62. L-Prolinylglycine transport via diffusion (extracellular to periplasm)
   L-Prolinylglycine [extracellular space] <-> L-Prolinylglycine [periplasm]

63. L-proline transport via diffusion (extracellular to periplasm)
   L-Proline [extracellular space] <-> L-Proline [periplasm]

64. Phospho-L-serine transport via diffusion (extracellular to periplasm)
   O-Phospho-L-serine [extracellular space] <-> O-Phospho-L-serine [periplasm]

65. Putrescine transport via diffusion (extracellular to periplasm)
   Putrescine [extracellular space] <-> Putrescine [periplasm]

66. Ribose 5-phosphate transport via diffusion (extracellular to periplasm)
   Alpha-D-Ribose 5-phosphate [extracellular space] <-> Alpha-D-Ribose 5-phosphate [periplasm]

67. Raffinose transport transport via diffusion extracellular to periplasm
   Raffinose [extracellular space] <-> Raffinose [periplasm]

68. Selenate transport via diffusion (extracellular to periplasm)
   Selenate [extracellular space] <-> Selenate [periplasm]

69. Sulfate transport via diffusion (extracellular to periplasm)
   Sulfate [extracellular space] <-> Sulfate [periplasm]
   Genes: k141_12_17

70. Phospho-L-threonine transport via diffusion (extracellular to periplasm)
   L-Threonine O-3-phosphate [extracellular space] <-> L-Threonine O-3-phosphate [periplasm]

71. Trehalose transport via diffusion (extracellular to periplasm)
   Trehalose [extracellular space] <-> Trehalose [periplasm]

72. Tetracycline transport via diffusion (extracellular to periplasm)
   Tetracycline [extracellular space] <-> Tetracycline [periplasm]

73. UDPglucose transport via diffusion (extracellular to periplasm)
   UDPglucose [extracellular space] <-> UDPglucose [periplasm]

74. Uric acid transport
   Urate [extracellular space] <-> Urate [periplasm]

75. L-valine transport via diffusion (extracellular to periplasm)
   L-Valine [extracellular space] <-> L-Valine [periplasm]

76. XMP transport via diffusion (extracellular to periplasm)
   Xanthosine 5'-phosphate [extracellular space] <-> Xanthosine 5'-phosphate [periplasm]

77. D-xylose transport via diffusion (extracellular to periplasm)
   D-Xylose [extracellular space] <-> D-Xylose [periplasm]